One subsystem of Path2Models BMID000000140499, a genome-scale metabolic model of Bacillus cereus (strain AH820): 22 reactions and 36 genes.
The model assigns no subsystems; reactions are grouped by the KEGG pathway of their KEGG reaction, so a group may be only a fragment of its pathway. Arrows are two-way because the pipeline did not curate directions.

- H(+) + L-glutamine zwitterion + ADP + phosphate <-> NH4(+) + ATP + L-glutamate in the intracellular. L-Glutamate:ammonia ligase (ADP-forming) (EC 6.3.1.2), encoded by BCAH820_3713 or BCAH820_0480 or BCAH820_3164 or MetaCyc_GHSL_3726_MONOMER.
- H(+) + 2-oxoglutarate + L-glutamine zwitterion + NADPH <-> NADP(+) + 2 L-glutamate in the intracellular. L-Glutamate:NADP+ oxidoreductase (transaminating) (EC 1.4.1.13), encoded by BCAH820_0513 or BCAH820_1585 or BCAH820_1639 or BCAH820_1234 or BCAH820_1801 or BCAH820_1802 or BCAH820_2276 or MetaCyc_GHSL_523_MONOMER.
- H(+) + NADH(2-) + 2-oxoglutarate + L-glutamine zwitterion <-> NAD(+) + 2 L-glutamate in the intracellular. L-glutamate:NAD+ oxidoreductase (transaminating) (EC 1.4.1.14), encoded by BCAH820_0513 or BCAH820_1585 or BCAH820_1639 or BCAH820_1234 or BCAH820_1801 or BCAH820_1802 or BCAH820_2276 or MetaCyc_GHSL_523_MONOMER.
- H2O + NAD(+) + L-glutamate <-> H(+) + NADH(2-) + NH4(+) + 2-oxoglutarate in the intracellular. L-glutamate:NAD+ oxidoreductase (deaminating) (EC 1.4.1.2, 1.4.1.3, 1.4.1.4), encoded by BCAH820_1585 or BCAH820_0513 or BCAH820_1639 or MetaCyc_GHSL_1596_MONOMER.
- H2O + NADP(+) + L-glutamate <-> H(+) + NH4(+) + 2-oxoglutarate + NADPH in the intracellular. L-Glutamate:NADP+ oxidoreductase (deaminating) (EC 1.4.1.13, 1.4.1.2, 1.4.1.3, 1.4.1.4), encoded by BCAH820_0513 or BCAH820_1585 or BCAH820_1639 or MetaCyc_GHSL_523_MONOMER.
- 2 H(+) + 2 reduced ferredoxin + 2-oxoglutarate + L-glutamine zwitterion <-> 2 oxidized ferredoxin + 2 L-glutamate in the intracellular. L-glutamate:ferredoxin oxidoreductase (transaminating) (EC 1.4.7.1), encoded by MetaCyc_GHSL_523_MONOMER.
- 7 H(+) + nitrite + 6 reduced ferredoxin <-> NH4(+) + 6 oxidized ferredoxin + 2 H2O in the intracellular. Ammonia:ferredoxin oxidoreductase (EC 1.7.7.1), encoded by BCAH820_1515 or BCAH820_2176 or BCAH820_2177.
- nitrite + 2 oxidized ferredoxin + H2O <-> 2 reduced ferredoxin + nitrate in the intracellular. nitrite:ferredoxin oxidoreductase (EC 1.7.7.2), encoded by BCAH820_2158 or BCAH820_2159 or BCAH820_2160 or BCAH820_2161.
- 8 H(+) + 8 reduced ferredoxin + 16 H2O + 16 ATP + dinitrogen <-> 2 NH4(+) + 8 oxidized ferredoxin + 16 ADP + 16 phosphate + H2 in the intracellular. reduced ferredoxin:dinitrogen oxidoreductase (ATP-hydrolysing) (EC 1.18.6.1), encoded by BCAH820_1465 or BCAH820_3550.
- formamide + H2O <-> NH4(+) + formate in the intracellular. Formamide amidohydrolase (EC 3.5.1.49), encoded by BCAH820_3954 or MetaCyc_GHSL_2626_MONOMER or MetaCyc_GHSL_3967_MONOMER.
- 2 H(+) + NADH(2-) + hydroxylamine <-> NH4(+) + H2O + NAD(+) in the intracellular. ammonia:NAD+ oxidoreductase (EC 1.7.1.10, 1.7.99.1), encoded by BCAH820_3458 or MetaCyc_GHSL_3471_MONOMER.
- 5 H(+) + 3 NADH(2-) + nitrite <-> NH4(+) + 2 H2O + 3 NAD(+) in the intracellular. NIRBD-RXN.c (EC 1.6.6.-, 1.7.1.4), encoded by BCAH820_2176 or BCAH820_2177 or BCAH820_1515.
- H(+) + NADH(2-) + nitrate <-> nitrite + H2O + NAD(+) in the intracellular. nitrite:NAD+ oxidoreductase (EC 1.17.3.2, 1.7.1.1, 1.7.1.2), encoded by BCAH820_2158 or BCAH820_2159 or BCAH820_2160 or BCAH820_2161.
- nitrite + H2O + an oxidized electron acceptor <-> nitrate + AH2 in the intracellular. nitrite:acceptor oxidoreductase (EC 1.7.99.4), encoded by BCAH820_2158 or BCAH820_2159 or BCAH820_2160 or BCAH820_2161 or MetaCyc_GHSL_2171_MONOMER or MetaCyc_GHSL_2172_MONOMER or MetaCyc_GHSL_2174_MONOMER.
- H(+) + nitrate + NADPH <-> nitrite + H2O + NADP(+) in the intracellular. nitrite:NADP+ oxidoreductase (EC 1.7.1.1, 1.7.1.2, 1.7.1.3), encoded by BCAH820_2158 or BCAH820_2159 or BCAH820_2160 or BCAH820_2161.
- 5 H(+) + nitrite + 3 NADPH <-> NH4(+) + 2 H2O + 3 NADP(+) in the intracellular. Nitrite reductase (NAD(P)H) (EC 1.7.1.4), encoded by BCAH820_2176 or BCAH820_2177 or BCAH820_1515 or MetaCyc_GHSL_2189_MONOMER or MetaCyc_GHSL_2190_MONOMER.
- H2O + ATP + 6 a reduced flavodoxin + dinitrogen <-> 2 NH4(+) + 6 an oxidized flavodoxin + ADP + phosphate in the intracellular. Reduced flavodoxin:dinitrogen oxidoreductase (ATP-hydrolysing) (EC 1.19.6.1), encoded by BCAH820_1465 or BCAH820_3550.
- 3 H(+) + carbamoyl phosphate(2-) + 2 ADP + phosphate <-> CO(2) + NH4(+) + H2O + 2 ATP in the intracellular. Carbon-dioxide:ammonia ligase (ADP-forming,carbamate-phosphorylating) (EC 6.3.4.16), encoded by BCAH820_0410 or MetaCyc_GHSL_3914_MONOMER.
- H(+) + bicarbonate <-> CO(2) + H2O in the intracellular. carbonate hydro-lyase (carbon-dioxide-forming) (EC 1.6.5.4, 4.2.1.1), encoded by BCAH820_4912.
- 6 H(+) + nitrite + 6 ferrocytochrome c <-> NH4(+) + 2 H2O + 6 ferricytochrome c in the intracellular. ammonia:ferricytochrome-c oxidoreductase (EC 1.7.2.2), encoded by BCAH820_1515 or BCAH820_2176 or BCAH820_2177.
- H(+) + nitrite + H2O + flavin mononucleotide + acetaldehyde <-> FMNH2 + nitroethane + dioxygen in the intracellular. ethylnitronate:oxygen 2-oxidoreductase (nitrite-forming) (EC 1.13.12.16), encoded by BCAH820_1457.
- ATP + carbamate <-> carbamoyl phosphate(2-) + ADP in the intracellular. ATP:carbamate phosphotransferase (EC 2.7.2.2, 6.3.4.16), encoded by BCAH820_0410.

Subsystem: Nitrogen metabolism